One subsystem of 2702.509 (emmamglass/bacterialvaginosis_interactions), a genome-scale metabolic model of Gardnerella vaginalis: 3 reactions and 2 genes.
The model file names no subsystems; reactions are grouped by the subsystem or pathway that their identifiers have in BiGG, VMH, KEGG or MetaCyc, so a group may be only a fragment of its pathway.
The model names genes by KEGG entries, such as gva:HMPREF0424_0288. These are probably homologs, not this organism's own genes.

reaction | equation | compartment | EC | gene rule | PMID
ATP:riboflavin 5'-phosphotransferase | Riboflavin + ATP <-> FMN + ADP | cytosol | 2.7.1.26 | gva:HMPREF0424_0288 or sbr:SY1_23010 | -
ATP:FMN adenylyltransferase | ATP + FMN -> FAD + PPi | cytosol | 2.7.7.2 | gva:HMPREF0424_0288 or sbr:SY1_23010 | -
FAD nucleotidohydrolase | FAD + H2O -> FMN + AMP + 2 H+ | cytosol | 3.6.1.18, 3.6.1.9 | - | -

Genes: gva:HMPREF0424_0288, sbr:SY1_23010

Subsystem: Riboflavin metabolism